AGORA2 Escherichia coli MP021017 6: Unassigned
Organism: Escherichia coli MP021017 6
5 reactions and 8 genes.

1. Propanoate:CoA ligase (AMP-forming) irreversible (r0318i)
   ATP + H+ + Propionate => Propinol adenylate + Diphosphate  (cytosol)
   Genes: ECMP0210176_RS23175 or WP_001426581.1

2. Propinol Adenylate:Coa Ligase (AMP-Forming) Ec:6.2.1.17 Ec:6.2.1.1 (r0220)
   Propinol adenylate + CoA <=> AMP + H+ + Propanoyl-CoA  (cytosol)
   Genes: ECMP0210176_RS23175 or WP_001426581.1

3. ATP:(R)-Glycerate 3-Phosphotransferase Ec:2.7.1.31 (r0339)
   ATP + D-glycerate => 3-Phospho-D-glycerate + ADP + H+  (cytosol)
   Genes: (WP_000706344.1 or ECMP0210176_RS02765) or (ECMP0210176_RS09380 or ECMP0210176_RS13715 or WP_000789751.1)

4. Isocitrate:NADP+ Oxidoreductase (Decarboxylating) Ec:1.1.1.42 (r0422)
   Isocitrate + NADP+ <=> oxalatosuccinate(3-) + H+ + NADPH  (cytosol)
   Genes: ECMP0210176_RS06255

5. Oxalosuccinate:NADP+ Oxidoreductase (Decarboxylating) Ec:1.1.1.42 (r0082)
   oxalatosuccinate(3-) + H+ => 2-Oxoglutarate + CO2  (cytosol)
   Genes: ECMP0210176_RS06255